# Cardiolipin Biosynthesis CL(12:0/24:1(11Z)/12:0/24:1(11Z)) (PW008065)

Organism: Saccharomyces cerevisiae S288C
Source: YMDB

## Proteins
Probable 1-acyl-sn-glycerol-3-phosphate acyltransferase (SLC1, YDL052C, P33333); Glycerol-3-phosphate O-acyltransferase 1 (GPT1, YBL011W, P32784); Glycerol-3-phosphate O-acyltransferase 2 (GPT2, YKR067W, P36148); Lysophospholipid acyltransferase (ALE1, YOR175C, Q08548); CDP-diacylglycerol--glycerol-3-phosphate 3-phosphatidyltransferase (PGS1, YCL004W, P25578); Phosphatidate cytidylyltransferase (CDS1, YBR029C, P38221); Cardiolipin synthase (CRD1, YDL142C, Q07560); Lipase 5 (TGL5, YOR081C, Q12043); Lipase 4 (TGL4, YKR089C, P36165); Phosphatidylglycerophosphatase GEP4, mitochondrial (GEP4, YHR100C, P38812); Taz1p (N1NWI7); Cld1p (N1P9W4); Mitochondrial distribution and morphology protein 35 (MDM35, YKL053C-A, O60200); Mitochondrial distribution and morphology protein 10 (MDM10, YAL010C, P18409); Maintenance of mitochondrial morphology protein 1 (MMM1, YLL006W, P41800); Mitochondrial distribution and morphology protein 34 (MDM34, YGL219C, P53083); Phosphatidate cytidylyltransferase, mitochondrial (TAM41, YGR046W, P53230); Protein UPS1, mitochondrial (UPS1, YLR193C, Q05776); Lysophosphatidic acid:oleoyl-CoA acyltransferase 1 (LOA1, YPR139C, Q06508); Mitochondrial distribution and morphology protein 12 (MDM12, YOL009C, Q92328)

## Metabolites
Coenzyme A; Glycerol 3-phosphate; Pyrophosphate; LPA(16:0/0:0); Cytidine triphosphate; Palmityl-CoA; Dihydroxyacetone phosphate; Cytidine monophosphate; NADPH; NADP; hexadec-2-enoyl-CoA; palmitoyl-CoA; hydron; water; phosphate; PA(16:0/16:1(9Z)); CL(12:0/24:1(11Z)/12:0/24:1(11Z)); 1-MLCL(0:0/16:0/16:0/16:0); 2-MLCL(16:0/16:0/16:0/0:0); CDP-DG(12:0/24:1(11Z)); PA(12:0/24:1(11Z)); PGP(12:0/24:1(11Z)); PG(12:0/24:1(11Z)); Glycerone phosphate

## Reactions of these enzymes among the pathway's metabolites
1. PA(12:0/24:1(11Z)) + Hydrogen Ion + Cytidine triphosphate => Pyrophosphate + CDP-DG(12:0/24:1(11Z)); enzyme: Phosphatidate cytidylyltransferase (CDS1), Phosphatidate cytidylyltransferase, mitochondrial (TAM41)
2. CDP-DG(12:0/24:1(11Z)) + Glycerol 3-phosphate => PGP(12:0/24:1(11Z)) + Hydrogen Ion + Cytidine monophosphate; enzyme: CDP-diacylglycerol--glycerol-3-phosphate 3-phosphatidyltransferase (PGS1)
3. PGP(12:0/24:1(11Z)) + Water => Phosphate + PG(12:0/24:1(11Z)); enzyme: Phosphatidylglycerophosphatase GEP4, mitochondrial (GEP4)
4. PG(12:0/24:1(11Z)) + CDP-DG(12:0/24:1(11Z)) => Cytidine monophosphate + Hydrogen Ion + CL(12:0/24:1(11Z)/12:0/24:1(11Z)); enzyme: Cardiolipin synthase (CRD1)
5. CL(12:0/24:1(11Z)/12:0/24:1(11Z)) => 1-MLCL(0:0/16:0/16:0/16:0); enzyme: Cld1p (N1P9W4)
6. 2-MLCL(16:0/16:0/16:0/0:0) => CL(12:0/24:1(11Z)/12:0/24:1(11Z)); enzyme: Taz1p (N1NWI7)